A KEGG organism pathway
Organism: Tenacibaculum ovolyticum (Prokaryotes > Bacteria > Bacteroidota > Tenacibaculum) (part 2 of 2)
The steps and any description are KEGG's general ones. This genome's genes are matched to them by orthology.

Reaction sequence 14:
(4) 3-Hydroxy-L-kynurenine => 3-Hydroxyanthranilate. 3-Hydroxy-L-kynurenine + H2O <=> 3-Hydroxyanthranilate + L-Alanine (R02668, EC 3.7.1.3). Catalysed by kynureninase: kynU (PG911_13835).
(5) 3-Hydroxyanthranilate => 2-Amino-3-carboxymuconate semialdehyde. 3-Hydroxyanthranilate + Oxygen <=> 2-Amino-3-carboxymuconate semialdehyde (R02665, EC 1.13.11.6). Catalysed by 3-hydroxyanthranilate 3,4-dioxygenase: PG911_13770.
(6) 2-Amino-3-carboxymuconate semialdehyde => Quinolinate. Quinolinate + H2O <=> 2-Amino-3-carboxymuconate semialdehyde (R04293). Non-enzymatic.
(7) Quinolinate => Nicotinate D-ribonucleotide. Reaction R03348 (nadC), as in step 3 of reaction sequence 4.
(8) Nicotinate D-ribonucleotide => Deamino-NAD+. Reaction R03005 (nadD), as in step 4 of reaction sequence 4.
(9) Deamino-NAD+ => NAD+. Reaction R00189 (nadE), as in step 5 of reaction sequence 4.

Reaction sequence 15 (genes listed for only part of it):
(1) Sulfur-carrier protein => Adenylyl-[sulfur-carrier protein]. Reaction R07459. No gene is listed for this step.
(2) Adenylyl-[sulfur-carrier protein] => Thiocarboxy-[sulfur-carrier protein]. Reaction R07461. No gene is listed for this step.
(3) New starting compound: L-Tyrosine => Iminoglycine. L-Tyrosine + S-Adenosyl-L-methionine + Reduced acceptor <=> Iminoglycine + 4-Cresol + 5'-Deoxyadenosine + L-Methionine + Acceptor (R10246, EC 4.1.99.19). Catalysed by 2-iminoacetate synthase: thiH (PG911_04625).
(4) 1-Deoxy-D-xylulose 5-phosphate + Iminoglycine + Thiocarboxy-[sulfur-carrier protein] => 2-[(2R,5Z)-2-Carboxy-4-methylthiazol-5(2H)-ylidene]ethyl phosphate. 1-Deoxy-D-xylulose 5-phosphate + Iminoglycine + Thiocarboxy-[sulfur-carrier protein] <=> 2-[(2R,5Z)-2-Carboxy-4-methylthiazol-5(2H)-ylidene]ethyl phosphate + Sulfur-carrier protein + 2 H2O (R10247, EC 2.8.1.10). Catalysed by thiazole synthase: PG911_04620.
(5) 2-[(2R,5Z)-2-Carboxy-4-methylthiazol-5(2H)-ylidene]ethyl phosphate => 2-(2-Carboxy-4-methylthiazol-5-yl)ethyl phosphate. Reaction R09977. No gene is listed for this step.
(6) New starting compound: Aminoimidazole ribotide => 4-Amino-2-methyl-5-(phosphooxymethyl)pyrimidine. Aminoimidazole ribotide + S-Adenosyl-L-methionine <=> 4-Amino-2-methyl-5-(phosphooxymethyl)pyrimidine + 5'-Deoxyadenosine + L-Methionine + Formate + CO (R03472, EC 4.1.99.17). Catalysed by phosphomethylpyrimidine synthase: thiC (PG911_04600).
(7) 4-Amino-2-methyl-5-(phosphooxymethyl)pyrimidine => 4-Amino-5-hydroxymethyl-2-methylpyrimidine diphosphate. ATP + 4-Amino-2-methyl-5-(phosphooxymethyl)pyrimidine <=> ADP + 4-Amino-5-hydroxymethyl-2-methylpyrimidine diphosphate (R04509, EC 2.7.4.7). Catalysed by hydroxymethylpyrimidine/phosphomethylpyrimidine kinase: PG911_04610.
(8) 4-Amino-5-hydroxymethyl-2-methylpyrimidine diphosphate + 2-(2-Carboxy-4-methylthiazol-5-yl)ethyl phosphate => Thiamin monophosphate. 4-Amino-5-hydroxymethyl-2-methylpyrimidine diphosphate + 2-(2-Carboxy-4-methylthiazol-5-yl)ethyl phosphate <=> Thiamin monophosphate + Diphosphate + CO2 (R10712, EC 2.5.1.3). Catalysed by thiamine-phosphate pyrophosphorylase: PG911_04605, thiE (PG911_04615).
(9) Thiamin monophosphate => Thiamin diphosphate. ATP + Thiamin monophosphate <=> ADP + Thiamin diphosphate (R00617, EC 2.7.4.16). Catalysed by thiamine-monophosphate kinase: thiL (PG911_01730).

Reaction sequence 16:
(1) L-Glutamine => Carbamoyl phosphate. 2 ATP + L-Glutamine + HCO3- + H2O <=> 2 ADP + Orthophosphate + L-Glutamate + Carbamoyl phosphate (R00575, EC 6.3.5.5). Catalysed by carbamoyl-phosphate synthase large subunit: carB (PG911_06560); carbamoyl-phosphate synthase small subunit: carA (PG911_04575).
(2) Carbamoyl phosphate => N-Carbamoyl-L-aspartate. Carbamoyl phosphate + L-Aspartate <=> Orthophosphate + N-Carbamoyl-L-aspartate (R01397, EC 2.1.3.2). Catalysed by aspartate carbamoyltransferase catalytic subunit: PG911_05745.
(3) N-Carbamoyl-L-aspartate => (S)-Dihydroorotate. (S)-Dihydroorotate + H2O <=> N-Carbamoyl-L-aspartate (R01993, EC 3.5.2.3). Catalysed by dihydroorotase: PG911_01210, PG911_05645.
(4) (S)-Dihydroorotate => Orotate. (S)-Dihydroorotate + Quinone <=> Orotate + Hydroquinone (R01868, EC 1.3.5.2). Catalysed by dihydroorotate dehydrogenase: PG911_08250.
(5) Orotate + 5-Phospho-alpha-D-ribose 1-diphosphate => Orotidine 5'-phosphate. Orotidine 5'-phosphate + Diphosphate <=> Orotate + 5-Phospho-alpha-D-ribose 1-diphosphate (R01870, EC 2.4.2.10). Catalysed by orotate phosphoribosyltransferase: pyrE (PG911_13645).
(6) Orotidine 5'-phosphate => UMP. Orotidine 5'-phosphate <=> UMP + CO2 (R00965, EC 4.1.1.23). Catalysed by orotidine-5'-phosphate decarboxylase: pyrF (PG911_03750).

Reaction sequence 17 (genes listed for only part of it):
(1) Malonyl-[acyl-carrier protein] => Malonyl-[acp] methyl ester. Reaction R09543. No gene is listed for this step.
(2) Malonyl-[acp] methyl ester => 3-Ketoglutaryl-[acp] methyl ester. Malonyl-[acp] methyl ester + Malonyl-[acyl-carrier protein] <=> 3-Ketoglutaryl-[acp] methyl ester + CO2 + Acyl-carrier protein (R10115, EC 2.3.1.179). Catalysed by 3-oxoacyl-[acyl-carrier-protein] synthase II: fabF (PG911_17685).
(3) 3-Ketoglutaryl-[acp] methyl ester => 3-Hydroxyglutaryl-[acp] methyl ester. 3-Ketoglutaryl-[acp] methyl ester + NADPH + H+ <=> 3-Hydroxyglutaryl-[acp] methyl ester + NADP+ (R10116, EC 1.1.1.100). Catalysed by 3-oxoacyl-[acyl-carrier protein] reductase: PG911_02430, fabG (PG911_09745), PG911_13780.
(4) 3-Hydroxyglutaryl-[acp] methyl ester => Enoylglutaryl-[acp] methyl ester. Reaction R10117. No gene is listed for this step.
(5) Enoylglutaryl-[acp] methyl ester => Glutaryl-[acp] methyl ester. Enoylglutaryl-[acp] methyl ester + NADPH + H+ <=> Glutaryl-[acp] methyl ester + NADP+ (R10118, EC 1.3.1.10). Catalysed by enoyl-[acyl-carrier protein] reductase I: PG911_10790.
(6) Glutaryl-[acp] methyl ester => 3-Ketopimeloyl-[acp] methyl ester. Glutaryl-[acp] methyl ester + Malonyl-[acyl-carrier protein] <=> 3-Ketopimeloyl-[acp] methyl ester + CO2 + Acyl-carrier protein (R10119, EC 2.3.1.179). Catalysed by 3-oxoacyl-[acyl-carrier-protein] synthase II: fabF.
(7) 3-Ketopimeloyl-[acp] methyl ester => 3-Hydroxypimeloyl-[acp] methyl ester. 3-Ketopimeloyl-[acp] methyl ester + NADPH + H+ <=> 3-Hydroxypimeloyl-[acp] methyl ester + NADP+ (R10120, EC 1.1.1.100). Catalysed by 3-oxoacyl-[acyl-carrier protein] reductase: PG911_02430, fabG, PG911_13780.
(8) 3-Hydroxypimeloyl-[acp] methyl ester => Enoylpimeloyl-[acp] methyl ester. Reaction R10121. No gene is listed for this step.
(9) Enoylpimeloyl-[acp] methyl ester => Pimeloyl-[acyl-carrier protein] methyl ester. Enoylpimeloyl-[acp] methyl ester + NADPH + H+ <=> Pimeloyl-[acyl-carrier protein] methyl ester + NADP+ (R10122, EC 1.3.1.10). Catalysed by enoyl-[acyl-carrier protein] reductase I: PG911_10790.
(10) Pimeloyl-[acyl-carrier protein] methyl ester => Pimeloyl-[acyl-carrier protein]. Reaction R09725. No gene is listed for this step.

Reaction sequence 18 (genes listed for only part of it):
(1) GTP => (8S)-3',8-Cyclo-7,8-dihydroguanosine 5'-triphosphate. GTP + S-Adenosyl-L-methionine + Reduced acceptor <=> (8S)-3',8-Cyclo-7,8-dihydroguanosine 5'-triphosphate + 5'-Deoxyadenosine + L-Methionine + Acceptor (R09394, EC 4.1.99.22). Catalysed by GTP 3',8-cyclase: moaA (PG911_00635).
(2) (8S)-3',8-Cyclo-7,8-dihydroguanosine 5'-triphosphate => Precursor Z. (8S)-3',8-Cyclo-7,8-dihydroguanosine 5'-triphosphate + H2O <=> Precursor Z + Diphosphate (R11372, EC 4.6.1.17). Catalysed by cyclic pyranopterin monophosphate synthase: moaC (PG911_00625).
(3) Precursor Z => Molybdopterin. Precursor Z + 2 Thiocarboxy-[sulfur-carrier protein] <=> Molybdopterin + 2 Sulfur-carrier protein (R09395, EC 2.8.1.12). Catalysed by molybdopterin synthase catalytic subunit: PG911_01005.
(4) Molybdopterin => Adenylated molybdopterin. Reaction R09726. No gene is listed for this step.
(5) Adenylated molybdopterin => Molybdoenzyme molybdenum cofactor. Adenylated molybdopterin + Molybdate <=> Molybdoenzyme molybdenum cofactor + AMP + H2O (R09735, EC 2.10.1.1). Catalysed by molybdopterin molybdotransferase: PG911_00630.

Further reactions:
* Sirohydrochlorin => Cobalt-sirohydrochlorin. Sirohydrochlorin + Cobalt ion <=> Cobalt-sirohydrochlorin + 2 H+ (R05807, EC 4.99.1.3). Catalysed by sirohydrochlorin cobaltochelatase: PG911_07460.
* Cobalt-sirohydrochlorin => Cobalt-factor III. Cobalt-sirohydrochlorin + S-Adenosyl-L-methionine <=> Cobalt-factor III + S-Adenosyl-L-homocysteine (R05808, EC 2.1.1.151). Catalysed by precorrin-2/cobalt-factor-2 C20-methyltransferase: cobI (PG911_07455).
* Cobalt-precorrin 5B => Cobalt-precorrin 6. Cobalt-precorrin 5B + S-Adenosyl-L-methionine <=> Cobalt-precorrin 6 + S-Adenosyl-L-homocysteine (R07773, EC 2.1.1.195). Catalysed by cobalt-precorrin-5B (C1)-methyltransferase: cbiD (PG911_07425).
* Cobalt-dihydro-precorrin 6 => Cobalt-precorrin 7. Cobalt-dihydro-precorrin 6 + S-Adenosyl-L-methionine <=> Cobalt-precorrin 7 + S-Adenosyl-L-homocysteine + CO2 (R07774, EC 2.1.1.196). Catalysed by precorrin-6B C5,15-methyltransferase / cobalt-precorrin-6B C5,C15-methyltransferase: cbiE (PG911_07440).
* Cobalt-precorrin 7 => Cobalt-precorrin 8. Cobalt-precorrin 7 + S-Adenosyl-L-methionine <=> Cobalt-precorrin 8 + S-Adenosyl-L-homocysteine (R07775, EC 2.1.1.289). Catalysed by precorrin-6B C5,15-methyltransferase / cobalt-precorrin-6B C5,C15-methyltransferase: cbiE.
* Cobyrinate => Cob(II)yrinate a,c diamide. Cobyrinate + 2 L-Glutamine + 2 ATP + 2 H2O <=> Cob(II)yrinate a,c diamide + 2 L-Glutamate + 2 ADP + 2 Orthophosphate (R05815, EC 6.3.5.11). Catalysed by cobyrinic acid a,c-diamide synthase: PG911_07410.
* 2-Succinylbenzoate => 2-Succinylbenzoyl-CoA. ATP + 2-Succinylbenzoate + CoA <=> AMP + Diphosphate + 2-Succinylbenzoyl-CoA (R04030, EC 6.2.1.26). Catalysed by o-succinylbenzoate---CoA ligase: PG911_11305.
* 1,4-Dihydroxy-2-naphthoyl-CoA => 1,4-Dihydroxy-2-naphthoate. 1,4-Dihydroxy-2-naphthoyl-CoA + H2O <=> 1,4-Dihydroxy-2-naphthoate + CoA (R07262, EC 3.1.2.28). Catalysed by 1,4-dihydroxy-2-naphthoyl-CoA hydrolase: PG911_05195.
* Precorrin 2 => Precorrin 3A. S-Adenosyl-L-methionine + Precorrin 2 <=> S-Adenosyl-L-homocysteine + Precorrin 3A + H+ (R03948, EC 2.1.1.130). Catalysed by precorrin-2/cobalt-factor-2 C20-methyltransferase: cobI.
* Precorrin 6Y => Precorrin 8X. 2 S-Adenosyl-L-methionine + Precorrin 6Y <=> 2 S-Adenosyl-L-homocysteine + Precorrin 8X + CO2 (R05149, EC 2.1.1.132). Catalysed by precorrin-6B C5,15-methyltransferase / cobalt-precorrin-6B C5,C15-methyltransferase: cbiE.
* Hydrogenobyrinate => Hydrogenobyrinate a,c diamide. Hydrogenobyrinate + 2 L-Glutamine + 2 ATP + 2 H2O <=> Hydrogenobyrinate a,c diamide + 2 Orthophosphate + 2 L-Glutamate + 2 ADP (R05224, EC 6.3.5.9). Catalysed by cobyrinic acid a,c-diamide synthase: PG911_07410.
* Hydrogenobyrinate a,c diamide => Cob(II)yrinate a,c diamide. Hydrogenobyrinate a,c diamide + Cobalt ion + ATP + H2O <=> Cob(II)yrinate a,c diamide + Orthophosphate + ADP + H+ (R05227, EC 6.6.1.2). Catalysed by cobaltochelatase CobN: cobN (PG911_07395).
* 1,4-Dihydroxy-2-naphthoate + all-trans-Polyprenyl diphosphate => Demethylmenaquinol. all-trans-Polyprenyl diphosphate + 1,4-Dihydroxy-2-naphthoate <=> Demethylmenaquinol + Diphosphate + CO2 (R10757, EC 2.5.1.74). Catalysed by 1,4-dihydroxy-2-naphthoate polyprenyltransferase: menA (PG911_11330).
* Demethylmenaquinol => Menaquinol. Demethylmenaquinol + S-Adenosyl-L-methionine <=> Menaquinol + S-Adenosyl-L-homocysteine (R09736, EC 2.1.1.163). Catalysed by demethylmenaquinone methyltransferase / 2-methoxy-6-polyprenyl-1,4-benzoquinol methylase: ubiE (PG911_03115).
* 2-Methoxy-6-all-trans-polyprenyl-1,4-benzoquinol => 5-Methoxy-2-methyl-3-(all-trans-polyprenyl)benzene-1,4-diol. S-Adenosyl-L-methionine + 2-Methoxy-6-all-trans-polyprenyl-1,4-benzoquinol <=> S-Adenosyl-L-homocysteine + 5-Methoxy-2-methyl-3-(all-trans-polyprenyl)benzene-1,4-diol (R09737, EC 2.1.1.201). Catalysed by demethylmenaquinone methyltransferase / 2-methoxy-6-polyprenyl-1,4-benzoquinol methylase: ubiE.
* Coproporphyrin III => Fe-coproporphyrin III. Fe-coproporphyrin III + 2 H+ <=> Coproporphyrin III + Fe2+ (R11329, EC 4.99.1.9). Catalysed by protoporphyrin/coproporphyrin ferrochelatase: hemH.
* D-Fructose 6-phosphate => D-Mannose 6-phosphate. D-Mannose 6-phosphate <=> D-Fructose 6-phosphate (R00772, EC 5.3.1.8). Catalysed by mannose-6-phosphate isomerase: manA (PG911_10555), PG911_11550.
* UDP-glucose => UDP-glucuronate. UDP-glucose + H2O + 2 NAD+ <=> UDP-glucuronate + 2 NADH + 2 H+ (R00286, EC 1.1.1.22). Catalysed by UDPglucose 6-dehydrogenase: PG911_16300.
* 2-Oxo-3-hydroxy-4-phosphobutanoate <=> O-Phospho-4-hydroxy-L-threonine. O-Phospho-4-hydroxy-L-threonine + 2-Oxoglutarate <=> 2-Oxo-3-hydroxy-4-phosphobutanoate + L-Glutamate (R05085, EC 2.6.1.52). Catalysed by phosphoserine aminotransferase: serC (PG911_12880).
* 3-Amino-2-oxopropyl phosphate => Pyridoxine phosphate. 3-Amino-2-oxopropyl phosphate + 1-Deoxy-D-xylulose 5-phosphate <=> Pyridoxine phosphate + Orthophosphate + 2 H2O (R05838, EC 2.6.99.2). Catalysed by pyridoxine 5-phosphate synthase: PG911_15800.
* Pyridoxine phosphate => Pyridoxal phosphate. Pyridoxine phosphate + Oxygen <=> Hydrogen peroxide + Pyridoxal phosphate (R00278, EC 1.4.3.5). Catalysed by pyridoxamine 5'-phosphate oxidase: pdxH (PG911_12625).
* 3-Aminopropanal => beta-Alanine. 3-Aminopropanal + NAD+ + H2O <=> beta-Alanine + NADH + H+ (R00904, EC 1.2.1.3). Catalysed by aldehyde dehydrogenase (NAD+): PG911_02950.
* 8-Amino-7-(carboxyamino)nonanoate => Dethiobiotin. 8-Amino-7-(carboxyamino)nonanoate + ATP <=> Dethiobiotin + ADP + Orthophosphate (R12934, EC 6.3.3.3). Catalysed by dethiobiotin synthetase: bioD.
* Chorismate => 4-Amino-4-deoxychorismate. Chorismate + L-Glutamine <=> 4-Amino-4-deoxychorismate + L-Glutamate (R01716, EC 2.6.1.85). Catalysed by para-aminobenzoate synthetase component I: pabB (PG911_17000).
* Phylloquinone => Phylloquinol. Phylloquinone + NADH + H+ <=> Phylloquinol + NAD+ (R03816, EC 1.6.5.2). Catalysed by NAD(P)H dehydrogenase (quinone): PG911_03520, PG911_06320.
* Heme => Heme O. Heme + H2O + trans,trans-Farnesyl diphosphate <=> Heme O + Diphosphate (R07411, EC 2.5.1.141). Catalysed by heme o synthase: cyoE (PG911_17770).
* Heme O => Heme A. Heme O + H2O + 2 Acceptor <=> Heme A + 2 Reduced acceptor (R07412, EC 1.17.99.9). Catalysed by heme a synthase: PG911_00715.
* GTP => 7,8-Dihydroneopterin 3'-triphosphate. GTP + H2O <=> 7,8-Dihydroneopterin 3'-triphosphate + Formate (R00424, EC 3.5.4.16). Catalysed by GTP cyclohydrolase IA: folE (PG911_09285), folE (PG911_10115).
* 7,8-Dihydroneopterin 3'-triphosphate => 6-Pyruvoyltetrahydropterin. 7,8-Dihydroneopterin 3'-triphosphate <=> 6-Pyruvoyltetrahydropterin + Triphosphate (R04286, EC 4.2.3.12). Catalysed by 6-pyruvoyltetrahydropterin/6-carboxytetrahydropterin synthase: PG911_00445, PG911_11555.
* 4-Methyl-5-(2-phosphooxyethyl)thiazole + 4-Amino-5-hydroxymethyl-2-methylpyrimidine diphosphate => Thiamin monophosphate. 4-Amino-5-hydroxymethyl-2-methylpyrimidine diphosphate + 4-Methyl-5-(2-phosphooxyethyl)thiazole <=> Diphosphate + Thiamin monophosphate (R03223, EC 2.5.1.3). Catalysed by thiamine-phosphate pyrophosphorylase: PG911_04605, thiE.
* Menaquinone => Menaquinol. Menaquinone + H+ + NADH <=> Menaquinol + NAD+ (R02964, EC 1.6.5.2). Catalysed by NAD(P)H dehydrogenase (quinone): PG911_03520, PG911_06320.
* NAD+ => NADP+. ATP + NAD+ <=> ADP + NADP+ (R00104, EC 2.7.1.23). Catalysed by NAD+ kinase: PG911_15810.
* Dihydrofolate <=> Folate. Dihydrofolate + NAD+ <=> Folate + NADH + H+ (R02235, EC 1.5.1.3). Catalysed by dihydrofolate reductase: PG911_16945.
* Folate => Tetrahydrofolate. Tetrahydrofolate + 2 NAD+ <=> Folate + 2 NADH + 2 H+ (R00937, EC 1.5.1.3). Catalysed by dihydrofolate reductase: PG911_16945.
* Tetrahydrofolate <=> THF-L-glutamate. ATP + Tetrahydrofolate + L-Glutamate <=> ADP + Orthophosphate + THF-L-glutamate (R00942, EC 6.3.2.17). Catalysed by dihydrofolate synthase / folylpolyglutamate synthase: PG911_16325.
* Folate => Tetrahydrofolate. Tetrahydrofolate + 2 NADP+ <=> Folate + 2 NADPH + 2 H+ (R00940, EC 1.5.1.3). Catalysed by dihydrofolate reductase: PG911_16945.
* Dihydrofolate <=> Folate. Dihydrofolate + NADP+ <=> Folate + NADPH + H+ (R02236, EC 1.5.1.3). Catalysed by dihydrofolate reductase: PG911_16945.
* 4-Amino-5-hydroxymethyl-2-methylpyrimidine => 4-Amino-2-methyl-5-(phosphooxymethyl)pyrimidine. ATP + 4-Amino-5-hydroxymethyl-2-methylpyrimidine <=> ADP + 4-Amino-2-methyl-5-(phosphooxymethyl)pyrimidine (R03471, EC 2.7.1.49). Catalysed by hydroxymethylpyrimidine/phosphomethylpyrimidine kinase: PG911_04610.
* Enzyme N6-(dihydrolipoyl)lysine <=> Enzyme N6-(lipoyl)lysine. Enzyme N6-(dihydrolipoyl)lysine + NAD+ <=> Enzyme N6-(lipoyl)lysine + NADH + H+ (R07618, EC 1.8.1.4). Catalysed by dihydrolipoyl dehydrogenase: lpdA (PG911_02750), lpdA (PG911_11885).
* L-Methionine => S-Adenosyl-L-methionine. Orthophosphate + Diphosphate + S-Adenosyl-L-methionine <=> ATP + L-Methionine + H2O (R00177, EC 2.5.1.6). Catalysed by S-adenosylmethionine synthetase: metK (PG911_15550).
* Cob(I)alamin => Cobamide coenzyme. ATP + Cob(I)alamin <=> Triphosphate + Cobamide coenzyme (R01492, EC 2.5.1.17). Catalysed by cob(I)alamin adenosyltransferase: PG911_07405, PG911_10935.
* 3-(4-Hydroxyphenyl)pyruvate => Homogentisate. 3-(4-Hydroxyphenyl)pyruvate + Oxygen <=> Homogentisate + CO2 (R02521, EC 1.13.11.27). Catalysed by 4-hydroxyphenylpyruvate dioxygenase: hppD (PG911_00925).
* L-Cysteine => [Enzyme]-S-sulfanylcysteine. [Enzyme]-cysteine + L-Cysteine <=> [Enzyme]-S-sulfanylcysteine + L-Alanine (R07460, EC 2.8.1.7). Catalysed by cysteine desulfurase: PG911_13285.
* Reduced FMN => Dimethylbenzimidazole. Reduced FMN + Oxygen <=> Dimethylbenzimidazole + D-Erythrose 4-phosphate + H2O (R09083, EC 1.13.11.79). Catalysed by 5,6-dimethylbenzimidazole synthase: bluB (PG911_07445).
* 7,8-Dihydrobiopterin => Tetrahydrobiopterin. Tetrahydrobiopterin + NADP+ <=> 7,8-Dihydrobiopterin + NADPH + H+ (R11765, EC 1.5.1.3). Catalysed by dihydrofolate reductase: PG911_16945.
* THF-polyglutamate <=> THF-polyglutamate. ATP + THF-polyglutamate(n) + L-Glutamate <=> ADP + Orthophosphate + THF-polyglutamate(n+1) (R04241, EC 6.3.2.17). Catalysed by dihydrofolate synthase / folylpolyglutamate synthase: PG911_16325.

This pathway is Biosynthesis of cofactors - Tenacibaculum ovolyticum.
KEGG pathway tov01240

Modules complete in this genome:
* Adenine ribonucleotide biosynthesis, IMP => ADP,ATP (M00049)
* Pyrimidine ribonucleotide biosynthesis, UMP => UDP/UTP,CDP/CTP (M00052)
* C1-unit interconversion, prokaryotes (M00140)
* NAD biosynthesis, aspartate => quinolinate => NAD (M00115)
* Pantothenate biosynthesis, valine/L-aspartate => pantothenate (M00119)
* Coenzyme A biosynthesis, pantothenate => CoA (M00120)
* Heme biosynthesis, plants and bacteria, glutamate => heme (M00121)
* Cobalamin biosynthesis, cobyrinate a,c-diamide => cobalamin (M00122)
* Biotin biosynthesis, pimeloyl-ACP/CoA => biotin (M00123)
* Lipoic acid biosynthesis, plants and bacteria, octanoyl-ACP => dihydrolipoyl-E2/H (M00881)
